L-leucine biosynthesis in an organism or community that the file does not name
Subsystem of LF82 (PaulineGHG/aucomana), a genome-scale metabolic model of an organism or community that the file does not name. It holds 6 reactions and 6 genes.

1. 2-isopropylmalate synthase
   3-methyl-2-oxobutanoate + H2O + acetyl-CoA -> H+ + (2S)-2-isopropylmalate + CoA  (cytosol)
   Genes: LF82_1178

2. 3-isopropylmalate dehydratase
   2-isopropylmaleate + H2O <-> (2S)-2-isopropylmalate  (cytosol)
   Genes: (LF82_1180) or (LF82_1181)

3. 3-isopropylmalate dehydrogenase
   (2R,3S)-3-isopropylmalate + NAD+ -> (2S)-2-isopropyl-3-oxosuccinate + NADH + H+  (cytosol)
   Genes: (LF82_3157) or (LF82_1179)

4. 2-Oxo-4-methyl-3-carboxypentanoate decarboxylation
   H+ + (2S)-2-isopropyl-3-oxosuccinate -> 4-methyl-2-oxopentanoate + CO2  (cytosol)

5. Branched-chain-amino-acid aminotransferase
   L-leucine + 2-oxoglutarate <-> L-glutamate + 4-methyl-2-oxopentanoate  (cytosol)
   Genes: LF82_1105

6. 3-isopropylmalate dehydratase
   (2R,3S)-3-isopropylmalate <-> 2-isopropylmaleate + H2O  (cytosol)
   Genes: (LF82_1180) or (LF82_1181)

Genes: LF82_1178, LF82_3157, LF82_1179, LF82_1180, LF82_1181, LF82_1105